Generated by homology with MetaCyc database (JunGeng/Microbiota-D3): UDP-N-acetyl-D-galactosamine biosynthesis II
Organism: Eggerthella lenta DSM 2243
4 reactions and 4 genes.

1. glucosamine 6-phosphate isomerase;glucosamine-6-phosphate deaminase (GLUCOSAMINE-6-P-DEAMIN-RXN), EC 3.5.99.6
   alpha-D-glucosamine 6-phosphate + H2O ⇌ ammonium + beta-D-fructofuranose 6-phosphate  (system)
   Genes: WP_015760985.1

2. phosphohexose isomerase;phosphoglucose isomerase;glucose-6-phosphate isomerase;Glucose-6-phosphate isomerase;glucose 6-phosphate isomerase (PGLUCISOM-RXN), EC 5.3.1.9
   D-glucose-6-phosphate ⇌ beta-D-fructofuranose 6-phosphate  (system)
   Genes: LUA64_RS00705

3. UDP-N-acetylglucosamine pyrophosphorylase;N-acetylglucosamine-1-phosphate uridylyltransferase;N-acetylglucosamine-1-phosphate uridyltransferase;UDP-N-acetylglucosamine diphosphorylase (NAG1P-URIDYLTRANS-RXN), EC 2.7.7.23
   N-acetyl-alpha-D-glucosamine 1-phosphate + H+ + UTP → diphosphate + UDP-N-acetyl-alpha-D-glucosamine  (system)
   Genes: WP_015761401.1

4. UDP-N-acetylglucosamine C4-epimerase;UDP-N-acetylgalactosamine 4-epimerase;UDP-N-acetylglucosamine 4-epimerase;UDP-N-acetylglucosamine 4'-epimerase;UDP-N-acetyl-glucosamine 4-epimerase (UDP-N-ACETYLGLUCOSAMINE-4-EPIMERASE-RXN), EC 5.1.3.7
   UDP-N-acetyl-alpha-D-glucosamine ⇌ UDP-N-acetyl-alpha-D-galactosamine  (system)
   Genes: WP_009608482.1

Genes: WP_015760985.1, WP_009608482.1, LUA64_RS00705, WP_015761401.1